Taurine and hypotaurine metabolism in Wolbachia endosymbiont of Drosophila simulans wHa
Subsystem of Path2Models BMID000000142463, a genome-scale metabolic model of Wolbachia endosymbiont of Drosophila simulans wHa. It holds 1 reaction and 2 genes.
The model assigns no subsystems; reactions are grouped by the KEGG pathway of their KEGG reaction, so a group may be only a fragment of its pathway. Arrows are two-way because the pipeline did not curate directions.

reaction | equation | compartment | EC | gene rule | PMID
L-glutamate:NAD+ oxidoreductase (deaminating) | H2O + NAD(+) + L-glutamate <-> H(+) + NADH(2-) + NH4(+) + 2-oxoglutarate | intracellular | 1.4.1.2, 1.4.1.3, 1.4.1.4 | wHa_01860 or wHa_08620 | -